Cardiolipin Biosynthesis CL(10:0/a-17:0/a-17:0/a-25:0) (SMP0179991)

Organism: Homo sapiens
Category: Metabolite Pathway / Metabolic

Summary:
Cardiolipin (CL) is an important component of the inner mitochondrial membrane where it constitutes about 20% of the total lipid composition. It is essential for the optimal function of numerous enzymes that are involved in mitochondrial energy metabolism (Wikipedia). Cardiolipin biosynthesis occurs mainly in the mitochondria, but there also exists an alternative synthesis route for CDP-diacylglycerol that takes place in the endoplasmic reticulum. This second route may supplement this pathway. All membrane-localized enzymes are coloured dark green in the image. First, dihydroxyacetone phosphate (or glycerone phosphate) from glycolysis is used by the cytosolic enzyme glycerol-3-phosphate dehydrogenase [NAD(+)] to synthesize sn-glycerol 3-phosphate. Second, the mitochondrial outer membrane enzyme glycerol-3-phosphate acyltransferase esterifies an acyl-group to the sn-1 position of sn-glycerol 3-phosphate to form 1-acyl-sn-glycerol 3-phosphate (lysophosphatidic acid or LPA). Third, the enzyme 1-acyl-sn-glycerol-3-phosphate acyltransferase converts LPA into phosphatidic acid (PA or 1,2-diacyl-sn-glycerol 3-phosphate) by esterifying an acyl-group to the sn-2 position of the glycerol backbone. PA is then transferred to the inner mitochondrial membrane to continue cardiolipin synthesis. Fourth, magnesium-dependent phosphatidate cytidylyltransferase catalyzes the conversion of PA into CDP-diacylglycerol. Fifth, CDP-diacylglycerol--glycerol-3-phosphate 3-phosphatidyltransferase synthesizes phosphatidylglycerophosphate (PGP). Sixth, phosphatidylglycerophosphatase and protein-tyrosine phosphatase dephosphorylates PGP to form phosphatidylglycerol (PG). Last, cardiolipin synthase catalyzes the synthesis of cardiolipin by transferring a phosphatidyl group from a second CDP-diacylglycerol to PG. It requires a divalent metal cation cofactor.

Reactions among these elements:
1. Dihydroxyacetone phosphate + NADH => Glycerol 3-phosphate + NAD; enzyme: Glycerol-3-phosphate dehydrogenase [NAD(+)], cytoplasmic (GPD1)
2. Decanoyl-CoA + Glycerol 3-phosphate => Coenzyme A + LysoPA(10:0/0:0); enzyme: Glycerol-3-phosphate acyltransferase (GPAM), glycerol-3-phosphate acyltransferase
3. LysoPA(10:0/0:0) + Anteisoheptadecanoyl-CoA => Coenzyme A + PA(10:0/a-17:0); enzyme: 1-Acyl-sn-glycerol-3-phosphate acyltransferase epsilon

Proteins:
Glycerol-3-phosphate dehydrogenase [NAD(+)], cytoplasmic (GPD1, P21695); 1-Acyl-sn-glycerol-3-phosphate acyltransferase epsilon (AGPAT5, Q9NUQ2); Phosphatidate cytidylyltransferase 2 (CDS2, O95674); CDP-diacylglycerol--glycerol-3-phosphate 3-phosphatidyltransferase, mitochondrial (PGS1, Q32NB8); Phosphatidylglycerophosphatase and protein-tyrosine phosphatase 1 (PTPMT1, Q8WUK0); Cardiolipin synthase (CRLS1, Q9UJA2); Glycerol-3-phosphate acyltransferase

Genes in the diagram:
GPAM

Metabolites:
Anteisoheptadecanoyl-CoA; CDP-DG(a-17:0/a-25:0); Coenzyme A; Cytidine monophosphate; Cytidine triphosphate; Decanoyl-CoA; Dihydroxyacetone phosphate; Glycerol 3-phosphate; Hydrogen Ion; LysoPA(10:0/0:0); NAD; NADH; PA(10:0/a-17:0); PG(16:0/16:0); Phosphate; Pyrophosphate; Water

References:
PMID 16678169, PMID 21173190, PMID 22409430, PMID 16460752, PMID 24549054, PMID 7772607, PMID 14702039, PMID 17974005